SRR9221975.asm1 (Gibbons-Lab/2021_microbiome_course_data): Lipid Metabolism
Organism: an organism or community that the file does not name
7 reactions and 5 genes.
The model file names no subsystems; reactions are grouped by the subsystem or pathway that their identifiers have in BiGG, VMH, KEGG or MetaCyc, so a group may be only a fragment of its pathway.

1. Glycerate kinase (GLYCK_1)
   ATP + (R)-Glycerate -> 3-Phospho-D-glycerate + ADP + H+  (cytosol)
   Genes: k79_5_55

2. Glycerophosphodiester phosphodiesterase (Glycerophosphocholine) (GPDDA1_1)
   Sn-Glycero-3-phosphocholine + H2O -> Choline + Glycerol 3-phosphate + H+  (extracellular space)
   Genes: k79_146_23 or k79_68_21

3. Glycerophosphodiester phosphodiesterase (Glycerophosphoethanolamine) (GPDDA2_1)
   Glycerophosphoglycerol + H2O -> Glycerol 3-phosphate + Glycerol + H+  (extracellular space)
   Genes: k79_146_23 or k79_68_21

4. Glycerophosphodiester phosphodiesterase (Glycerophosphoserine) (GPDDA3_1)
   Glycerophosphoserine + H2O -> Glycerol 3-phosphate + H+ + L-Serine  (extracellular space)
   Genes: k79_146_23 or k79_68_21

5. Glycerophosphodiester phosphodiesterase (Glycerophosphoglycerol) (GPDDA4_1)
   Glycerophosphoglycerol [extracellular space] + H2O [cytosol] -> Glycerol 3-phosphate [cytosol] + Glycerol [cytosol] + H+ [cytosol]
   Genes: k79_146_23 or k79_68_21

6. Glycerol kinase (reversible) (GLYK1)
   ATP + Glycerol -> ADP + Glycerol 3-phosphate + H+  (cytosol)
   Genes: k79_33_14

7. NAD diphosphatase, peroxisomal (NADDPp_1)
   H2O + NAD+ <-> AMP + NMN + 2 H+  (cytosol)
   Genes: k79_71_11

Genes: k79_5_55, k79_33_14, k79_146_23, k79_68_21, k79_71_11